Reactions with no subsystem in Marinobacter adhaerens HP15
Subsystem of Marinobacter-adhaerens-HP15-M9 (27410/course-materials), a genome-scale metabolic model of Marinobacter adhaerens HP15. It holds 22 reactions and 23 genes.

reaction | equation | compartment | EC | gene rule | PMID
Alcohol dehydrogenase (propanol) | NAD+ + 1-Propanol ⇌ H+ + NADH + Propanal | cytosol | 1.1.1.202 | KQ249_RS14210 or ercA | -
Arsenate reductase (thioredoxin) | Arsenate + Reduced thioredoxin → Arsenite + H2O + Oxidized thioredoxin | cytosol | 1.20.4.4 | KQ249_RS00340 | -
CYSS2 | O-Acetyl-L-serine + Thiosulfate → Acetate + S-Sulfo-L-cysteine | cytosol | 2.5.1.47 | cysM | -
3 hydroxyacyl CoA dehydratase  3 hydroxydodecanoyl CoA | (S)-3-Hydroxydodecanoyl-CoA ⇌ H2O + Trans Dodec 2 enoyl CoA | cytosol | - | KQ249_RS04180 or KQ249_RS08675 | -
Flavodoxin reductase (NADPH) | H+ + NADPH + Flavodoxin (oxidized) - obsolete → NADP+ + Flavodoxin (reduced) - obsolete | cytosol | 1.19.1.1, 1.19.1. | bamJ or KQ249_RS15140 or ygfZ | -
Glutaredoxin reductase | Glutaredoxin (oxidized) + 2 Reduced glutathione → Glutaredoxin (reduced) + Oxidized glutathione | cytosol | 1.8.4.2 | grxD or KQ249_RS07195 | -
Glutathione peroxidase | Oxidized glutathione + 2 H2O ⇌ 2 Reduced glutathione + Hydrogen peroxide | extracellular space | - | KQ249_RS14595 | -
3 hydroxyacyl CoA dehydrogenase  acetoacetyl CoA | Acetoacetyl-CoA + H+ + NADH ⇌ NAD+ + S 3 Hydroxybutyryl CoA | cytosol | - | KQ249_RS04365 | -
3 hydroxyacyl CoA dehydratase  3 hydroxybutanoyl CoA | S 3 Hydroxybutyryl CoA ⇌ Crotonoyl-CoA + H2O | cytosol | - | KQ249_RS04180 or KQ249_RS08675 | -
3-ketoacyl-CoA thiolase | 3-Oxohexanoyl-CoA + CoA → Acetyl-CoA + Butanoyl-CoA | cytosol | 2.3.1.9 | KQ249_RS04370 or KQ249_RS09165 or fadA or KQ249_RS15845 | -
Hydroxymethylglutaryl CoA synthase (ir) | Acetoacetyl-CoA + Acetyl-CoA + H2O → CoA + H+ + Hydroxymethylglutaryl CoA C27H39N7O20P3S | cytosol | 2.3.3.10 | - | -
3-ketoacyl-CoA thiolase | 3-Oxooctanoyl-CoA + CoA → Acetyl-CoA + Hexanoyl-CoA (n-C6:0CoA) | cytosol | 2.3.1.9 | KQ249_RS04370 or fadA or KQ249_RS15845 | -
3-ketoacyl-CoA thiolase | 3-Oxodecanoyl-CoA + CoA → Acetyl-CoA + Octanoyl-CoA (n-C8:0CoA) | cytosol | 2.3.1.9 | KQ249_RS04370 or fadA or KQ249_RS15845 | -
3-ketoacyl-CoA thiolase | 3-Oxododecanoyl-CoA + CoA → Acetyl-CoA + Decanoyl-CoA (n-C10:0CoA) | cytosol | 2.3.1.9 | KQ249_RS04370 or fadA or KQ249_RS15845 | -
3-ketoacyl-CoA thiolase | 3-Oxotetradecanoyl-CoA + CoA → Acetyl-CoA + Dodecanoyl-CoA (n-C12:0CoA) | cytosol | 2.3.1.9 | KQ249_RS04370 or fadA or KQ249_RS15845 | -
3-ketoacyl-CoA thiolase | 3-Oxohexadecanoyl-CoA + CoA → Acetyl-CoA + Tetradecanoyl-CoA (n-C14:0CoA) | cytosol | 2.3.1.9 | KQ249_RS04370 or fadA or KQ249_RS15845 | -
Nitrogenase | 16 ATP + 16 H2O + 4 Ferredoxin (reduced form 4:2) + Nitrogen → 16 ADP + 6 H+ + H2 + 2 Ammonium + 16 Phosphate + 4 Ferredoxin (oxidized form 4:2) | cytosol | - | KQ249_RS10655 or KQ249_RS15640 | -
NADH oxidase | H+ + NADH + O2 → Hydrogen peroxide + NAD+ | cytosol | 1.6.3.3 | KQ249_RS16580 | -
OP4ENH3 | H2O + 2-Oxopent-4-enoate → 4-Hydroxy-2-oxopentanoate | cytosol | 4.2.1.80 | dmpE | -
HOPNTAL3 | 4-Hydroxy-2-oxopentanoate → Acetaldehyde + Pyruvate | cytosol | 4.1.3.39 | dmpG | -
Succinyldiaminopimelate transaminase | L-Glutamate + N-Succinyl-2-L-amino-6-oxoheptanedioate → 2-Oxoglutarate + N-Succinyl-LL-2,6-diaminoheptanedioate | cytosol | 2.6.1.17 | KQ249_RS19310 | -
Biomass reaction | 0.000215957 10-Formyltetrahydrofolate + 0.497466 L-Alanine + 0.000215957 S-Adenosyl-L-methionine + 0.286451 L-Arginine + 0.233442 L-Asparagine + 0.233442 L-Aspartate + 52.4155 ATP + 0.00504062 Calcium + 0.00504062 Chloride + 0.000557809 CoA + 9.68419e-05 Co2+ + 0.129292 CTP + 0.000686609 Cu2+ + 0.0886878 L-Cysteine + 0.0253397 DATP + 0.0261638 DCTP + 0.0261638 DGTP + 0.0253397 DTTP + 0.000215957 FAD + 0.00650293 Fe2+ + 0.00756142 Fe3+ + 0.254849 L-Glutamine + 0.254849 L-Glutamate + 0.59329 Glycine + 0.208303 GTP + 47.0666 H2O + 0.0917461 L-Histidine + 0.281354 L-Isoleucine + 0.189029 Potassium + 0.436303 L-Leucine + 0.332324 L-Lysine + 0.148832 L-Methionine + 0.00840103 Magnesium + 0.000215957 5,10-Methylenetetrahydrofolate + 0.000669178 Mn2+ + 9.68419e-05 Menaquinol 8 + 0.00177318 NAD+ + 0.000432883 NADP+ + 0.179414 L-Phenylalanine + 0.214074 L-Proline + 0.000215957 Pyridoxal 5'-phosphate + 0.000215957 Riboflavin + 0.208977 L-Serine + 0.004201 Sulfate + 0.000215957 5,6,7,8-Tetrahydrofolate + 0.000215957 Thiamine diphosphate + 0.245675 L-Threonine + 0.0550478 L-Tryptophan + 0.133541 L-Tyrosine + 0.0968419 Undecaprenyl-diphospho-N-acetylmuramoyl-(N-acetylglucosamine)-L-ala-D-glu-meso-2,6-diaminopimeloyl-D-ala-D-ala + 0.139553 UTP + 0.409798 L-Valine + 0.000330231 Zinc → 52.2462 ADP + 52.2462 H+ + 52.242 Phosphate + 0.749462 Diphosphate | cytosol | - | - | -

Genes: KQ249_RS14210, ercA, KQ249_RS00340, cysM, KQ249_RS04180, KQ249_RS08675, bamJ, KQ249_RS15140, ygfZ, grxD, KQ249_RS07195, KQ249_RS14595, KQ249_RS04365, dmpG, KQ249_RS04370, KQ249_RS09165, fadA, KQ249_RS15845, KQ249_RS10655, KQ249_RS15640, KQ249_RS16580, dmpE, KQ249_RS19310